One subsystem of Path2Models BMID000000140481, a genome-scale metabolic model of Xanthobacter autotrophicus (strain ATCC BAA-1158 / Py2): 4 reactions and 6 genes.
The model assigns no subsystems; reactions are grouped by the KEGG pathway of their KEGG reaction, so a group may be only a fragment of its pathway. Arrows are two-way because the pipeline did not curate directions.

1. R08034, EC 1.12.7.2, 1.12.99.6, 1.2.7.1, 1.2.7.4, 1.2.99.2, 2.1.1.245
   2,4-Diamino-6-nitrotoluene <-> 2,4-Diamino-6-hydroxylaminotoluene  (intracellular)
   Genes: Xaut_0646 or Xaut_0647 or Xaut_0648 or Xaut_2173 or Xaut_2174

2. R08042, EC 1.-.-.-
   H2O + 2-hydroxylamino-4,6-dinitrotoluene + 2 NAD(+) <-> 2 H(+) + 2 NADH(2-) + 2,4,6-trinitrotoluene  (intracellular)
   Genes: Xaut_1327

3. R08017, EC 1.-.-.-
   2 H(+) + 2 NADH(2-) + 2,4,6-trinitrotoluene <-> 4-hydroxylamino-2,6-dinitrotoluene + H2O + 2 NAD(+)  (intracellular)
   Genes: Xaut_1327

4. R08014, EC 1.-.-.-, 1.7.1.-
   2 H(+) + 2,4,6-trinitrotoluene + 2 NADPH <-> 4-hydroxylamino-2,6-dinitrotoluene + H2O + 2 NADP(+)  (intracellular)
   Genes: Xaut_1327

Genes: Xaut_0646, Xaut_0647, Xaut_0648, Xaut_2173, Xaut_2174, Xaut_1327

Subsystem: Nitrotoluene degradation